# Cardiolipin Biosynthesis CL(18:2(9Z,12Z)/22:5(7Z,10Z,13Z,16Z,19Z)/20:2(11Z,14Z)/20:5(5Z,8Z,11Z,14Z,17Z)) (SMP0218767)

Organism: Homo sapiens
Category: Metabolic

## Summary
Cardiolipin (CL) is an important component of the inner mitochondrial membrane where it constitutes about 20% of the total lipid composition. It is essential for the optimal function of numerous enzymes that are involved in mitochondrial energy metabolism (Wikipedia). Cardiolipin biosynthesis occurs mainly in the mitochondria, but there also exists an alternative synthesis route for CDP-diacylglycerol that takes place in the endoplasmic reticulum. This second route may supplement this pathway. All membrane-localized enzymes are coloured dark green in the image. First, dihydroxyacetone phosphate (or glycerone phosphate) from glycolysis is used by the cytosolic enzyme glycerol-3-phosphate dehydrogenase [NAD(+)] to synthesize sn-glycerol 3-phosphate. Second, the mitochondrial outer membrane enzyme glycerol-3-phosphate acyltransferase esterifies an acyl-group to the sn-1 position of sn-glycerol 3-phosphate to form 1-acyl-sn-glycerol 3-phosphate (lysophosphatidic acid or LPA). Third, the enzyme 1-acyl-sn-glycerol-3-phosphate acyltransferase converts LPA into phosphatidic acid (PA or 1,2-diacyl-sn-glycerol 3-phosphate) by esterifying an acyl-group to the sn-2 position of the glycerol backbone. PA is then transferred to the inner mitochondrial membrane to continue cardiolipin synthesis. Fourth, magnesium-dependent phosphatidate cytidylyltransferase catalyzes the conversion of PA into CDP-diacylglycerol. Fifth, CDP-diacylglycerol--glycerol-3-phosphate 3-phosphatidyltransferase synthesizes phosphatidylglycerophosphate (PGP). Sixth, phosphatidylglycerophosphatase and protein-tyrosine phosphatase dephosphorylates PGP to form phosphatidylglycerol (PG). Last, cardiolipin synthase catalyzes the synthesis of cardiolipin by transferring a phosphatidyl group from a second CDP-diacylglycerol to PG. It requires a divalent metal cation cofactor.

## References
PMID 16678169, PMID 21173190, PMID 22409430, PMID 16460752, PMID 24549054, PMID 7772607, PMID 14702039, PMID 17974005